One subsystem of 1196172.3 (emmamglass/PATHGENN), a genome-scale metabolic model of Listeria monocytogenes serotype 4b str. 02-1289: 6 reactions and 5 genes.
The model file names no subsystems; reactions are grouped by the subsystem or pathway that their identifiers have in BiGG, VMH, KEGG or MetaCyc, so a group may be only a fragment of its pathway.
Gene identifiers with a prefix, such as brc:BCCGELA001_30945, appear to be sequence matches in KEGG and can belong to other species.

reaction | equation | compartment | EC | gene rule | PMID
4-isopropenyl-7-methyloxepan-2-one lactonohydrolase | (4S,7R)-4-Isopropenyl-7-methyl-2-oxo-oxepanone + H2O → (3S)-6-Hydroxy-3-isopropenyl-heptanoate + H+ | cytosol | 3.1.1.83 | brc:BCCGELA001_30945 or dsu:Dsui_1821 or lmoi:VV02_16325 | -
Perillyl-alcohol:NAD+ oxidoreductase | Perillyl alcohol + NAD ⇌ Perillaldehyde + NADH + H+ | cytosol | 1.1.1.144 | ag:AAC25032 | -
limonene,NADPH:oxygen oxidoreductase | (+)-Limonene + NADPH + O2 + H+ → Limonene oxide + H2O + NADP | cytosol | 1.14.13.107 | mthn:4412656_02907 | -
(S)-limonene,NADH:oxygen oxidoreductase | NADH + O2 + H+ + Limonene → (4S)-Limonene-1,2-epoxide + H2O + NAD | cytosol | 1.14.13.107 | mthn:4412656_02907 | -
Limonene 1,2-Monooxygenase | NADH + O2 + H+ + (+)-Limonene → H2O + NAD + Limonene oxide | cytosol | 1.14.13.107 | mthn:4412656_02907 | -
(S)-limonene,NADPH:oxygen oxidoreductase | NADPH + O2 + H+ + Limonene → H2O + NADP + (4S)-Limonene-1,2-epoxide | cytosol | 1.14.13.107 | mthn:4412656_02907 | -

Subsystem: Limonene and pinene degradation